SRR9220622.asm1 (Gibbons-Lab/2021_microbiome_course_data): NAD Metabolism
Organism: an organism or community that the file does not name
6 reactions and 7 genes.
The model file names no subsystems; reactions are grouped by the subsystem or pathway that their identifiers have in BiGG, VMH, KEGG or MetaCyc, so a group may be only a fragment of its pathway.

1. Deamino-NAD+ nucleotidohydrolase (DNADDP), EC 3.6.1.22, 3.6.1.9
   Deamino-NAD+ + H2O -> AMP + 2 H+ + Nicotinate D-ribonucleotide  (cytosol)
   Genes: k141_342_11

2. 5'-nucleotidase (NT5C), EC 3.1.3.-, 3.1.3.5
   H2O + Nicotinate D-ribonucleotide -> Nicotinate D-ribonucleoside + Phosphate  (cytosol)
   Genes: k141_264_29 or k141_343_79 or k141_69_13

3. Nicotinate-mononucleotide adenylyltransferase (NADS2), EC 6.3.5.1
   ATP + Deamino-NAD+ + L-Glutamine + H2O -> AMP + L-Glutamate + H+ + NAD+ + Diphosphate  (cytosol)
   Genes: k141_411_117

4. Nicotinamide ribonucleotide phosphohydrolase (NMNHYD), EC 3.1.3.-, 3.1.3.5
   H2O + NMN -> Phosphate + N Ribosylnicotinamide  (cytosol)
   Genes: k141_264_29 or k141_343_79 or k141_69_13

5. Purine nucleoside phosphorylase (PNP), EC 2.4.2.1
   Phosphate + N Ribosylnicotinamide <-> H+ + Nicotinamide + Alpha-D-Ribose 1-phosphate  (cytosol)
   Genes: k141_137_100 or k141_181_96

6. Nucleotide phosphatase (NP1), EC 2.4.2.1
   H+ + Nicotinate + Alpha-D-Ribose 1-phosphate -> Nicotinate D-ribonucleoside + Phosphate  (cytosol)
   Genes: k141_137_100